AGORA2 Campylobacter coli 151 9: Fructose and mannose metabolism
Organism: Campylobacter coli 151 9
10 reactions and 10 genes.

1. D-Fructose 1-Phosphate D-Glyceraldehyde-3-Phosphate-Lyase, EC 4.1.2.13
   D-Fructose 1-phosphate ⇌ Dihydroxyacetone phosphate + D-Glyceraldehyde  (cytosol)
   Genes: CCO8_RS03320
   Rhea 30854; KEGG R02568; MetaNetX MNXR99460

2. L-fuculose 1-phosphate aldolase, EC 4.1.2.17
   L-Fuculose 1-phosphate ⇌ Dihydroxyacetone phosphate + (S)-lactaldehyde  (cytosol)
   MetaNetX MNXR82812

3. Triokinase, EC 2.7.1.28
   ATP + D-Glyceraldehyde → ADP + Glyceraldehyde 3-phosphate + H+  (cytosol)
   Genes: CCO8_RS01210
   KEGG R01059; MetaNetX MNXR104940

4. L-fucose isomerase, EC 5.3.1.25
   L-fucose ⇌ L-fuculose  (cytosol)
   MetaNetX MNXR2192

5. L-fuculokinase, EC 2.7.1.51
   ATP + L-fuculose → ADP + L-Fuculose 1-phosphate + H+  (cytosol)
   MetaNetX MNXR2193

6. GDP-D-Mannose Dehydratase, EC 4.2.1.47
   GDP-alpha-D-mannose(2-) → GDP-4-dehydro-6-deoxy-alpha-D-mannose(2-) + H2O  (cytosol)
   Genes: CCO8_RS04210 or FOC43_RS00445
   Rhea 23823; KEGG R00888; MetaNetX MNXR100377

7. GDP-L-Fucose Synthase, EC 1.1.1.271
   GDP-4-dehydro-6-deoxy-alpha-D-mannose(2-) + H+ + NADPH → GDP-L-fucose(2-) + NADP+  (cytosol)
   Genes: CCO8_RS04205
   Rhea 18888; KEGG R05692; MetaNetX MNXR100108

8. Phosphomannomutase, EC 5.4.2.8
   D-Mannose 1-phosphate ⇌ D-Mannose 6-phosphate  (cytosol)
   Genes: CCO8_RS07535
   Rhea 11143; KEGG R01818; MetaNetX MNXR101729

9. salicylaldehyde:NAD+ oxidoreductase
   H2O + NAD+ + Salicylaldehyde ⇌ 2 H+ + NADH + Salicylic acid, o-Hydroxybenzoic acid  (cytosol)
   Genes: WP_002783302.1 or CCO8_RS02605

10. xylose isomerase, EC 5.3.1.5
   D-glucose ⇌ D-Fructose  (cytosol)
   Genes: CCO8_RS01480 or WP_002781014.1
   MetaNetX MNXR93649